One subsystem of KBase model GCF_001267865.1, a genome-scale metabolic model of Enterococcus durans: 6 reactions and 6 genes.
The model file names no subsystems; reactions are grouped by the subsystem or pathway that their identifiers have in BiGG, VMH, KEGG or MetaCyc, so a group may be only a fragment of its pathway.

1. L-ribulose-5-phosphate 4-epimerase, EC 5.1.3.4
   L-ribulose-5-phosphate ⇌ D-Xylulose5-phosphate  (cytosol)
   Genes: LIU_RS14320 and LIU_RS11375

2. UTP:alpha-D-glucose-1-phosphate uridylyltransferase, EC 2.7.7.9
   UTP + Glucose-1-phosphate ⇌ PPi + UDP-glucose  (cytosol)
   Genes: LIU_RS10850 and LIU_RS12185

3. D-Galacturonate aldose-ketose-isomerase, EC 5.3.1.12
   D-Galacturonate ⇌ D-Tagaturonate  (cytosol)
   Genes: LIU_RS03465

4. L-Arabitol:NADP+ 1-oxidoreductase, EC 1.1.1.21
   NADP + L-Lyxitol ⇌ NADPH + H+ + L-Arabinose  (cytosol)
   Genes: LIU_RS06220

5. D-glucuronate aldose-ketose-isomerase, EC 5.3.1.12
   Glucuronate ⇌ D-Fructuronate  (cytosol)
   Genes: LIU_RS03465

6. 2,5-dioxopentanoate:NADP+ 5-oxidoreductase, EC 1.2.1.26, 1.2.1.3
   H2O + NADP + 2,5-Dioxopentanoate → NADPH + 2-Oxoglutarate + 2 H+  (cytosol)

Subsystem: Pentose and glucuronate interconversions